TCA cycle I (prokaryotic) in an organism or community that the file does not name
Subsystem of output_orthofinder_from_IAI1 (PaulineGHG/aucomana), a genome-scale metabolic model of an organism or community that the file does not name. It holds 10 reactions and 24 genes.

- (S)-malate ⇌ H2O + fumarate in the cytosol. anaerobic class I fumarate hydratase (fumarase B), encoded by (UTI89_C1800) or (UTI89_C1799) or (UTI89_C4715).
- an electron-transfer quinone + succinate ⇌ an electron-transfer quinol + fumarate in the cytosol. fumarate reductase (anaerobic), encoded by (UTI89_C4754) or (UTI89_C0720) or (UTI89_C4753) or (UTI89_C0719).
- an electron-transfer quinone + (S)-malate ⇌ an electron-transfer quinol + oxaloacetate in the cytosol. malate dehydrogenase, FAD/NAD(P)-binding domain, encoded by UTI89_C2490.
- acetyl-CoA + H2O + oxaloacetate → citrate + CoA + H+ in the cytosol. citrate synthase, encoded by (UTI89_C0715) or (UTI89_C0364).
- citrate ⇌ cis-aconitate + H2O in the cytosol. bifunctional aconitate hydratase 2 and 2-methylisocitrate dehydratase, encoded by (UTI89_C0131) or (UTI89_C1547).
- cis-aconitate + H2O ⇌ D-threo-isocitrate in the cytosol. cis-aconitate hydratase, encoded by (UTI89_C0131) or (UTI89_C1547).
- D-threo-isocitrate + NADP+ ⇌ 2-oxoglutarate + CO2 + NADPH in the cytosol. isocitrate dehydrogenase, specific for NADP+; e14 prophage, encoded by UTI89_C1342 and UTI89_C1266.
- 2-oxoglutarate + CoA + NAD+ → succinyl-CoA + CO2 + NADH in the cytosol. 2-oxoglutarate dehydrogenase complex, encoded by (UTI89_C0721 and UTI89_C4630) or (UTI89_C4632 and UTI89_C0722).
- succinate + CoA + ATP ⇌ succinyl-CoA + ADP + phosphate in the cytosol. succinyl-CoA synthetase, encoded by (UTI89_C4634 and UTI89_C0723) or (UTI89_C0724 and UTI89_C4635).
- (S)-malate + NAD+ ⇌ oxaloacetate + NADH + H+ in the cytosol. malate dehydrogenase, (decarboxylating, NAD-requiring) (malic enzyme), encoded by (UTI89_C3667) or (UTI89_C1697).